AGORA2 Streptococcus thermophilus CNRZ1066: Urea cycle
Organism: Streptococcus thermophilus CNRZ1066
7 reactions and 6 genes.

1. N-acetylglutamate synthase (ACGS), EC 2.3.1.1
   Acetyl-CoA + L-glutamate → N-acetyl-L-glutamate(2-) + CoA + H+  (cytosol)
   Genes: 299768.6.466_19_1.peg or 299768.6.466_19_1.peg
   MetaNetX MNXR30582

2. Acetylornithine deacetylase, reversible (ACODAr), EC 3.5.1.14, 3.5.1.16
   N(2)-acetyl-L-ornithine + H2O ⇌ Acetate + Ornithine  (cytosol)
   Genes: 299768.6.468.peg
   MetaNetX MNXR30607

3. ornithine carbamoyltransferase (OCBT), EC 2.1.3.3
   Carbamoyl phosphate + Ornithine ⇌ L-citrulline + H+ + phosphate  (cytosol)
   Genes: 299768.6.611_21.peg
   MetaNetX MNXR51003

4. Ornithine Decarboxylase (ORNDC), EC 4.1.1.17
   H+ + Ornithine → CO2 + Putrescine  (cytosol)
   Genes: STR_RS01425 or H0506_RS01395 [WP_014607943.1]
   Rhea 22967; KEGG R00670; MetaNetX MNXR102209

5. Spermidine Synthase (SPMS), EC 2.5.1.16
   S-Adenosylmethioninamine + Putrescine → 5-Methylthioadenosine + H+ + Spermidine  (cytosol)
   KEGG R01920; MetaNetX MNXR95860

6. N-acetyl-g-glutamyl-phosphate reductase (AGPR), EC 1.2.1.38
   2-acetamido-5-oxopentanoate + NADP+ + phosphate ⇌ N-acetyl-L-gamma-glutamyl phosphate(3-) + H+ + NADPH  (cytosol)
   Genes: 299768.6.467.peg
   MetaNetX MNXR571

7. L-Glutamate 5-Semialdehyde Dehydratase (Spontaneous) (G5SADs)
   L-Glutamate 5-semialdehyde → 1-Pyrroline-5-carboxylate + H2O + H+  (cytosol)
   Rhea 28237; KEGG R03314; MetaNetX MNXR99897